"Other" in an organism or community that the file does not name
Subsystem of iPfu, Genome-scale metabolic model of Pyrococcus furiosus Strain DSM 3638 (zhanglab/GEM-iPfu), a genome-scale metabolic model of an organism or community that the file does not name. It holds 3 reactions and 3 genes.

reaction | equation | compartment | EC | gene rule | PMID
L-Aspartate:tRNAAsp ligase (AMP-forming) | ATP + L-Aspartic acid (Asp-L) + tRNA(Asn) <-> Diphosphate + AMP + aspartate-tRNA(asn) | cytosol | 6.1.1.23 | PF0869 | -
adenosylcobyric acid:(R)-1-aminopropan-2-ol ligase (ADP-forming) | ATP + (R)-1-Aminopropan-2-ol + adenosyl-cobyric acid -> H2O + ADP + Adenosyl cobinamide phosphate | cytosol | 6.3.1.10 | PF0296 | -
reduced coenzyme F420:oxygen oxidoreductase | O2 + 2 coenzyme ferredoxin 420-2 (reduced) <-> 2 H2O + 2 coenzyme ferredoxin 420-2 (oxidized) | cytosol | 1.5.3.22 | PF0751 | -

Genes: PF0869, PF0296, PF0751